Path2Models BMID000000140698: Cyanoamino acid metabolism
Organism: Blochmannia pennsylvanicus (strain BPEN)
1 reaction and 1 gene.
The model assigns no subsystems; reactions are grouped by the KEGG pathway of their KEGG reaction, so a group may be only a fragment of its pathway. Arrows are two-way because the pipeline did not curate directions.

reaction | equation | compartment | EC | gene rule | PMID
5,10-Methylenetetrahydrofolate:glycine hydroxymethyltransferase | (6R)-5,10-methylenetetrahydrofolate + H2O + glycine <-> L-serine + (6S)-5,6,7,8-tetrahydrofolate | intracellular | 2.1.2.1 | BPEN_556 | -